# beta-Lactam resistance - Salmonella enterica subsp. enterica serovar Enteritidis P125109
KEGG pathway set01501
Organism: Salmonella enterica subsp. enterica serovar Enteritidis P125109 (Prokaryotes > Bacteria > Enterobacteria > Salmonella)
Projected from a reference pathway through KEGG orthologs, so not all of it need apply to this organism.
Class: Human Diseases > Drug resistance: antimicrobial

Interactions and regulation (reference wiring, genes placed by orthology):
ompF activates beta-Lactam antibiotics.
beta-Lactam antibiotics inhibits mrcA, mrdA/SEN1093 [mrdA], ftsI/SEN1201 [ftsI] and the complex of acrB + acrA + tolC/SEN0333 [oprM].
beta-Lactam antibiotics indirectly activates ampG and oppA group (oppA, mppA, oppB, oppC, oppD, oppF).
oppA group indirectly activates SEN1840 [nagZ].
ampG indirectly activates SEN1840 [nagZ].
ompC activates beta-Lactam antibiotics.
SEN3559 [bla2] inhibits beta-Lactam antibiotics.

Genes:
ompF (SEN0903): outer membrane protein F precursor [K09476]
ompC (SEN2250): outer membrane protein C [K09475]
ampG (SEN0426): AmpG protein [K08218]
SEN1840: putative glycosyl hydrolase [K01207; EC 3.2.1.52]
oppA (SEN1289): periplasmic oligopeptide-binding protein precursor (OppA) [K15580]
mppA (SEN1354): periplasmic murein peptide-binding protein MppA [K15580]
oppB (SEN1290): oligopeptide transport system permease protein (OppB) [K15581]
oppC (SEN1291): oligopeptide transport system permease protein (OppC) [K15582]
oppD (SEN1292): oligopeptide transport ATP-binding protein (OppD) [K15583]
oppF (SEN1293): oligopeptide transport ATP-binding protein (OppF) [K10823]
SEN0297: conserved hypothetical protein [K18148]
acrA (SEN0457): acriflavin resistance protein A precursor [K03585]
acrB (SEN0456): acriflavin resistance protein B [K18138]
SEN0333: putative outer membrane efflux lipoprotein [K18139]
tolC (SEN3029): outer membrane protein TolC precursor [K12340]
mrcA (SEN3319): penicillin-binding protein 1A [K05366; EC 2.4.99.28, 3.4.16.4]
SEN1093: penicillin-binding protein [K05515; EC 3.4.16.4]
mrdA (SEN0609): penicillin-binding protein 2 [K05515; EC 3.4.16.4]
SEN1201: penicillin-binding protein [K03587; EC 3.4.16.4]
ftsI (SEN0123): penicillin-binding protein 3 precursor [K03587; EC 3.4.16.4]
SEN3559: putative beta-lactamase [K17837; EC 3.5.2.6]
